Cbuty.tcds.top4.gramPosN.cim8.manual (NoraBeier/cAAMsGEMs_of_SIHUMIx): Transport (part 1 of 2)
Organism: an organism or community that the file does not name
127 reactions and 171 genes.
The model file names no subsystems; reactions are grouped by the subsystem or pathway that their identifiers have in BiGG, VMH, KEGG or MetaCyc, so a group may be only a fragment of its pathway.

1. 2  hydroxymethyl phenol transport inout via proton symport
   2 Hydroxymethyl phenol [extracellular space] + H+ [extracellular space] ⇌ 2 Hydroxymethyl phenol [cytosol] + H+ [cytosol]

2. 2 Phosphoglycolate transport inout via proton symport
   2-Phosphoglycolate [extracellular space] + H+ [extracellular space] ⇌ 2-Phosphoglycolate [cytosol] + H+ [cytosol]

3. 3  AMP transport inout via proton symport
   3 AMP [extracellular space] + H+ [extracellular space] → 3 AMP [cytosol] + H+ [cytosol]

4. 3  CMP transport in via proton symport
   3 CMP [extracellular space] + H+ [extracellular space] → 3 CMP [cytosol] + H+ [cytosol]

5. 3  UMP transport in via proton symport
   3 UMP [extracellular space] + H+ [extracellular space] → 3 UMP [cytosol] + H+ [cytosol]

6. Trans-4-Hydroxy-L-proline transport (transport mechanism unknown - evidence from biolog data)
   Trans 4 Hydroxy L proline [extracellular space] ⇌ Trans 4 Hydroxy L proline [cytosol]

7. 5-Dehydro-D-gluconate transport (transport mechanism unknown - evidence from biolog data)
   5-Dehydro-D-gluconate [extracellular space] ⇌ 5-Dehydro-D-gluconate [cytosol]

8. N-Acetyl-D-glucosamine transport via PEP:Pyr PTS
   N-Acetyl-D-glucosamine [extracellular space] + Phosphoenolpyruvate [cytosol] → N-Acetyl-D-glucosamine 6-phosphate [cytosol] + Pyruvate [cytosol]
   Genes: lcl_CP040626_1_prot_QMW90493_1_1121 and lcl_CP040626_1_prot_QMW92527_1_3241

9. Galactose transport via PTS
   D-Galactose [extracellular space] + Phosphoenolpyruvate [cytosol] ⇌ D-Galactose 6-phosphate [cytosol] + Pyruvate [cytosol]
   Genes: lcl_CP040626_1_prot_QMW90493_1_1121 and lcl_CP040626_1_prot_QMW92527_1_3241

10. L-alanine transport via ABC system
   L-Alanine [extracellular space] + ATP [cytosol] + H2O [cytosol] → ADP [cytosol] + L-Alanine [cytosol] + H+ [cytosol] + Phosphate [cytosol]
   Genes: lcl_CP040626_1_prot_QMW89685_1_284 or lcl_CP040626_1_prot_QMW90331_1_954 or lcl_CP040626_1_prot_QMW90332_1_955 or lcl_CP040626_1_prot_QMW91354_1_2028 or (lcl_CP040626_1_prot_QMW91373_1_2049 and lcl_CP040626_1_prot_QMW91374_1_2050 and lcl_CP040626_1_prot_QMW91375_1_2051 and lcl_CP040626_1_prot_QMW91376_1_2052)

11. Arbutin transport via PEPPyr PTS
   Arbutin [extracellular space] + Phosphoenolpyruvate [cytosol] → Arbutin 6-phosphate [cytosol] + Pyruvate [cytosol]
   Genes: lcl_CP040626_1_prot_QMW91716_1_2407 or lcl_CP040626_1_prot_QMW92527_1_3241 or (lcl_CP040626_1_prot_QMW90493_1_1121 and lcl_CP040626_1_prot_QMW92527_1_3241)

12. L-arabinose transport via ABC system, EC 3.6.3.17
   L-Arabinose [extracellular space] + ATP [cytosol] + H2O [cytosol] → ADP [cytosol] + L-Arabinose [cytosol] + H+ [cytosol] + Phosphate [cytosol]
   Genes: lcl_CP040626_1_prot_QMW90058_1_669 and lcl_CP040626_1_prot_QMW90059_1_670

13. L-arabinose transport via proton symport
   L-Arabinose [extracellular space] + H+ [extracellular space] → L-Arabinose [cytosol] + H+ [cytosol]
   Genes: lcl_CP040626_1_prot_QMW92499_1_3213

14. L-ascorbate transport via PEP:Pyr PTS
   L-Ascorbate [extracellular space] + Phosphoenolpyruvate [cytosol] → L-ascorbate-6-phosphate [cytosol] + Pyruvate [cytosol]
   Genes: lcl_CP040626_1_prot_QMW90493_1_1121 and lcl_CP040626_1_prot_QMW92527_1_3241

15. L-aspartate transport via ABC system, EC 3.6.3.21
   L-Aspartate [extracellular space] + ATP [cytosol] + H2O [cytosol] → ADP [cytosol] + L-Aspartate [cytosol] + H+ [cytosol] + Phosphate [cytosol]
   Genes: lcl_CP040626_1_prot_QMW89685_1_284 or lcl_CP040626_1_prot_QMW90331_1_954 or lcl_CP040626_1_prot_QMW90332_1_955 or lcl_CP040626_1_prot_QMW91297_1_1970 or lcl_CP040626_1_prot_QMW91354_1_2028 or (lcl_CP040626_1_prot_QMW89684_1_283 and lcl_CP040626_1_prot_QMW90924_1_1568)

16. L aspartate reversible transport via proton symport
   L-Aspartate [extracellular space] + H+ [extracellular space] → L-Aspartate [cytosol] + H+ [cytosol]
   Genes: lcl_CP040626_1_prot_QMW90328_1_951

17. Calcium efflux  via ABC system, EC 3.6.3.8
   ATP [cytosol] + Calcium [cytosol] + H2O [cytosol] → ADP [cytosol] + Calcium [extracellular space] + H+ [cytosol] + Phosphate [cytosol]
   Genes: lcl_CP040626_1_prot_QMW92083_1_2779

18. Calcium transport inout via proton antiporter
   Calcium [cytosol] + H+ [extracellular space] → Calcium [extracellular space] + H+ [cytosol]
   Genes: lcl_CP040626_1_prot_QMW91242_1_1910

19. Cadmium transport out via ABC system, EC 3.6.3.3, 3.6.3.46
   ATP [cytosol] + Cadmium [cytosol] + H2O [cytosol] → ADP [cytosol] + Cadmium [extracellular space] + H+ [cytosol] + Phosphate [cytosol]
   Genes: lcl_CP040626_1_prot_QMW90112_1_723

20. Choline transport via ABC system
   ATP [cytosol] + Choline [extracellular space] + H2O [cytosol] → ADP [cytosol] + Choline [cytosol] + H+ [cytosol] + Phosphate [cytosol]
   Genes: lcl_CP040626_1_prot_QMW89819_1_421 and lcl_CP040626_1_prot_QMW89820_1_422

21. L-cysteine transport via ABC system, EC 3.6.3.21
   ATP [cytosol] + L-Cysteine [extracellular space] + H2O [cytosol] → ADP [cytosol] + L-Cysteine [cytosol] + H+ [cytosol] + Phosphate [cytosol]
   Genes: lcl_CP040626_1_prot_QMW89685_1_284 or lcl_CP040626_1_prot_QMW90331_1_954 or lcl_CP040626_1_prot_QMW90332_1_955 or lcl_CP040626_1_prot_QMW91354_1_2028

22. Cytidine transport in via proton symport
   Cytidine [extracellular space] + H+ [extracellular space] → Cytidine [cytosol] + H+ [cytosol]
   Genes: lcl_CP040626_1_prot_QMW91869_1_2562

23. Dextrin transport in via proton symport
   Dextrin [extracellular space] + H+ [extracellular space] → Dextrin [cytosol] + H+ [cytosol]

24. Dipeptide transport via ABC system  ala asp
   Ala L asp L [extracellular space] + ATP [cytosol] + H2O [cytosol] → ADP [cytosol] + Ala L asp L [cytosol] + H+ [cytosol] + Phosphate [cytosol]
   Genes: lcl_CP040626_1_prot_QMW90631_1_1262 and lcl_CP040626_1_prot_QMW90632_1_1263 and lcl_CP040626_1_prot_QMW90633_1_1264 and lcl_CP040626_1_prot_QMW90635_1_1266

25. Dipeptide transport via ABC system  gly glu
   ATP [cytosol] + Gly glu L [extracellular space] + H2O [cytosol] → ADP [cytosol] + Gly glu L [cytosol] + H+ [cytosol] + Phosphate [cytosol]
   Genes: lcl_CP040626_1_prot_QMW90631_1_1262 and lcl_CP040626_1_prot_QMW90632_1_1263 and lcl_CP040626_1_prot_QMW90633_1_1264 and lcl_CP040626_1_prot_QMW90635_1_1266

26. Dipeptide transport via ABC system  met ala
   ATP [cytosol] + H2O [cytosol] + Met L ala L C8H16N2O3S [extracellular space] → ADP [cytosol] + H+ [cytosol] + Met L ala L C8H16N2O3S [cytosol] + Phosphate [cytosol]
   Genes: lcl_CP040626_1_prot_QMW90631_1_1262 and lcl_CP040626_1_prot_QMW90632_1_1263 and lcl_CP040626_1_prot_QMW90633_1_1264 and lcl_CP040626_1_prot_QMW90635_1_1266

27. Dipeptide transport via ABC system  gly asp
   ATP [cytosol] + Gly asp L [extracellular space] + H2O [cytosol] → ADP [cytosol] + Gly asp L [cytosol] + H+ [cytosol] + Phosphate [cytosol]
   Genes: lcl_CP040626_1_prot_QMW90631_1_1262 and lcl_CP040626_1_prot_QMW90632_1_1263 and lcl_CP040626_1_prot_QMW90633_1_1264 and lcl_CP040626_1_prot_QMW90635_1_1266

28. Dipeptide transport via ABC system  gly pro L
   ATP [cytosol] + Gly pro L C7H12N2O3 [extracellular space] + H2O [cytosol] → ADP [cytosol] + Gly pro L C7H12N2O3 [cytosol] + H+ [cytosol] + Phosphate [cytosol]
   Genes: lcl_CP040626_1_prot_QMW90631_1_1262 and lcl_CP040626_1_prot_QMW90632_1_1263 and lcl_CP040626_1_prot_QMW90633_1_1264 and lcl_CP040626_1_prot_QMW90635_1_1266

29. Dipeptide transport via ABC system  cgly
   ATP [cytosol] + Cys Gly [extracellular space] + H2O [cytosol] → ADP [cytosol] + Cys Gly [cytosol] + H+ [cytosol] + Phosphate [cytosol]
   Genes: lcl_CP040626_1_prot_QMW90631_1_1262 and lcl_CP040626_1_prot_QMW90632_1_1263 and lcl_CP040626_1_prot_QMW90633_1_1264 and lcl_CP040626_1_prot_QMW90635_1_1266

30. Dipeptide transport via ABC system  ala glu
   Ala L glu L [extracellular space] + ATP [cytosol] + H2O [cytosol] → ADP [cytosol] + Ala L glu L [cytosol] + H+ [cytosol] + Phosphate [cytosol]
   Genes: lcl_CP040626_1_prot_QMW90631_1_1262 and lcl_CP040626_1_prot_QMW90632_1_1263 and lcl_CP040626_1_prot_QMW90633_1_1264 and lcl_CP040626_1_prot_QMW90635_1_1266

31. Dipeptide transport via ABC system  gly asn
   ATP [cytosol] + Gly asn L [extracellular space] + H2O [cytosol] → ADP [cytosol] + Gly asn L [cytosol] + H+ [cytosol] + Phosphate [cytosol]
   Genes: lcl_CP040626_1_prot_QMW90631_1_1262 and lcl_CP040626_1_prot_QMW90632_1_1263 and lcl_CP040626_1_prot_QMW90633_1_1264 and lcl_CP040626_1_prot_QMW90635_1_1266

32. S-methyl-5-thio-D-ribose 1-phosphate transport via diffusion
   5-Methylthio-5-deoxy-D-ribulose 1-phosphate [cytosol] → 5-Methylthio-5-deoxy-D-ribulose 1-phosphate [extracellular space]

33. Iron (II) transport via ABC system
   ATP [cytosol] + Fe2+ [extracellular space] + H2O [cytosol] → ADP [cytosol] + Fe2+ [cytosol] + H+ [cytosol] + Phosphate [cytosol]
   Genes: lcl_CP040626_1_prot_QMW90275_1_897 or lcl_CP040626_1_prot_QMW90853_1_1496 or lcl_CP040626_1_prot_QMW90855_1_1498 or lcl_CP040626_1_prot_QMW90856_1_1499 or (lcl_CP040626_1_prot_QMW90832_1_1475 and lcl_CP040626_1_prot_QMW90833_1_1476)

34. Iron (III) transport via ABC system, EC 3.6.3.30
   ATP [cytosol] + Iron (Fe3+) [extracellular space] + H2O [cytosol] → ADP [cytosol] + Iron (Fe3+) [cytosol] + H+ [cytosol] + Phosphate [cytosol]
   Genes: lcl_CP040626_1_prot_QMW89847_1_450 or lcl_CP040627_1_prot_QMW93252_1_3934 or lcl_CP040627_1_prot_QMW93253_1_3935 or (lcl_CP040627_1_prot_QMW93252_1_3934 and lcl_CP040627_1_prot_QMW93253_1_3935)

35. D-fructose transport via PEP:Pyr PTS
   D-Fructose [extracellular space] + Phosphoenolpyruvate [cytosol] → D-Fructose 1-phosphate [cytosol] + Pyruvate [cytosol]
   Genes: lcl_CP040626_1_prot_QMW89496_1_89 or lcl_CP040627_1_prot_QMW92815_1_3462 or lcl_CP040627_1_prot_QMW92816_1_3463 or lcl_CP040627_1_prot_QMW92817_1_3464 or (lcl_CP040626_1_prot_QMW90493_1_1121 and lcl_CP040626_1_prot_QMW92527_1_3241) or (lcl_CP040627_1_prot_QMW93158_1_3831 and lcl_CP040627_1_prot_QMW93159_1_3832)

36. Galactomannan transport via ABC system
   ATP [cytosol] + Galactomannan(n=4 repeat units mannose, alpha-1,4 man) [extracellular space] + H2O [cytosol] → ADP [cytosol] + Galactomannan(n=4 repeat units mannose, alpha-1,4 man) [cytosol] + H+ [cytosol] + Phosphate [cytosol]
   Genes: lcl_CP040626_1_prot_QMW89558_1_152 and lcl_CP040626_1_prot_QMW89926_1_530 and lcl_CP040626_1_prot_QMW90634_1_1265

37. Galactomannan transport via ABC system
   ATP [cytosol] + Galactomannan(n=6 repeat units mannose, alpha-1,4 man) [extracellular space] + H2O [cytosol] → ADP [cytosol] + Galactomannan(n=6 repeat units mannose, alpha-1,4 man) [cytosol] + H+ [cytosol] + Phosphate [cytosol]
   Genes: lcl_CP040626_1_prot_QMW89558_1_152 and lcl_CP040626_1_prot_QMW89926_1_530 and lcl_CP040626_1_prot_QMW90634_1_1265

38. Galactitol transport via PEP:Pyr PTS
   Galactitol [extracellular space] + Phosphoenolpyruvate [cytosol] → Galactitol 1-phosphate [cytosol] + Pyruvate [cytosol]
   Genes: (lcl_CP040626_1_prot_QMW91211_1_1878 and lcl_CP040626_1_prot_QMW91212_1_1879) or (lcl_CP040626_1_prot_QMW91212_1_1879 and lcl_CP040626_1_prot_QMW92485_1_3199) or (lcl_CP040626_1_prot_QMW90493_1_1121 and lcl_CP040626_1_prot_QMW91213_1_1880 and lcl_CP040626_1_prot_QMW92527_1_3241)

39. D-galactose transport via ABC system, EC 3.6.3.17
   ATP [cytosol] + D-Galactose [extracellular space] + H2O [cytosol] → ADP [cytosol] + D-Galactose [cytosol] + H+ [cytosol] + Phosphate [cytosol]
   Genes: lcl_CP040626_1_prot_QMW90026_1_635 or (lcl_CP040626_1_prot_QMW89946_1_550 and lcl_CP040626_1_prot_QMW91637_1_2321)

40. D-glucosamine transport via PEP:Pyr PTS
   D-Glucosamine [extracellular space] + Phosphoenolpyruvate [cytosol] → D-Glucosamine 6-phosphate [cytosol] + Pyruvate [cytosol]
   Genes: lcl_CP040626_1_prot_QMW89508_1_101 or lcl_CP040626_1_prot_QMW90484_1_1112 or lcl_CP040626_1_prot_QMW91716_1_2407 or (lcl_CP040626_1_prot_QMW90493_1_1121 and lcl_CP040626_1_prot_QMW92527_1_3241)

41. Glucomannan transport via ABC system
   ATP [cytosol] + Glucomannan (n=4 repeat units, glc beta-1,4 man) [extracellular space] + H2O [cytosol] → ADP [cytosol] + Glucomannan (n=4 repeat units, glc beta-1,4 man) [cytosol] + H+ [cytosol] + Phosphate [cytosol]
   Genes: lcl_CP040626_1_prot_QMW89558_1_152 and lcl_CP040626_1_prot_QMW89926_1_530 and lcl_CP040626_1_prot_QMW90634_1_1265

42. Glucomannan transport via ABC system
   ATP [cytosol] + Glucomannan (n=6 repeat units, glc beta-1,4 man) [extracellular space] + H2O [cytosol] → ADP [cytosol] + Glucomannan (n=6 repeat units, glc beta-1,4 man) [cytosol] + H+ [cytosol] + Phosphate [cytosol]
   Genes: lcl_CP040626_1_prot_QMW89558_1_152 and lcl_CP040626_1_prot_QMW89926_1_530 and lcl_CP040626_1_prot_QMW90634_1_1265

43. D-gluconate transport via proton symport, reversible
   D-Gluconate [extracellular space] + H+ [extracellular space] → D-Gluconate [cytosol] + H+ [cytosol]
   Genes: lcl_CP040626_1_prot_QMW90936_1_1580

44. D-glucose transport via ABC system, EC 3.6.3.17
   ATP [cytosol] + D-Glucose [extracellular space] + H2O [cytosol] → ADP [cytosol] + D-Glucose [cytosol] + H+ [cytosol] + Phosphate [cytosol]
   Genes: lcl_CP040626_1_prot_QMW89942_1_546 or (lcl_CP040626_1_prot_QMW89946_1_550 and lcl_CP040626_1_prot_QMW91637_1_2321) or (lcl_CP040626_1_prot_QMW90038_1_648 and lcl_CP040626_1_prot_QMW90039_1_649 and lcl_CP040626_1_prot_QMW90040_1_650)

45. D-glucose transport via PEP:Pyr PTS
   D-Glucose [extracellular space] + Phosphoenolpyruvate [cytosol] → D-Glucose 6-phosphate [cytosol] + Pyruvate [cytosol]
   Genes: lcl_CP040626_1_prot_QMW89565_1_159 or lcl_CP040626_1_prot_QMW90484_1_1112 or lcl_CP040627_1_prot_QMW92815_1_3462 or lcl_CP040627_1_prot_QMW92816_1_3463 or lcl_CP040627_1_prot_QMW92817_1_3464 or lcl_CP040627_1_prot_QMW93261_1_3943 or lcl_CP040627_1_prot_QMW93279_1_3963 or (lcl_CP040626_1_prot_QMW90493_1_1121 and lcl_CP040626_1_prot_QMW92494_1_3208 and lcl_CP040626_1_prot_QMW92527_1_3241)

46. L-glutamine transport via ABC system, EC 3.6.3.21
   ATP [cytosol] + L-Glutamine [extracellular space] + H2O [cytosol] → ADP [cytosol] + L-Glutamine [cytosol] + H+ [cytosol] + Phosphate [cytosol]
   Genes: lcl_CP040626_1_prot_QMW89685_1_284 or lcl_CP040626_1_prot_QMW90331_1_954 or lcl_CP040626_1_prot_QMW90332_1_955 or lcl_CP040626_1_prot_QMW91354_1_2028 or (lcl_CP040626_1_prot_QMW89538_1_132 and lcl_CP040626_1_prot_QMW89539_1_133) or (lcl_CP040626_1_prot_QMW91298_1_1971 and lcl_CP040626_1_prot_QMW91299_1_1972 and lcl_CP040626_1_prot_QMW91300_1_1973)

47. Glucan transport via ATP transporter
   ATP [cytosol] + Beta-1,3/1,4-glucan (Barley, n=6, Glc beta1->3,4 Glc) [extracellular space] + H2O [cytosol] → ADP [cytosol] + Beta-1,3/1,4-glucan (Barley, n=6, Glc beta1->3,4 Glc) [cytosol] + H+ [cytosol] + Phosphate [cytosol]

48. Glucan transport via ATP transporter
   ATP [cytosol] + Beta-1,3/1,4-glucan (Barley, n=4, Glc beta1->3,4 Glc) [extracellular space] + H2O [cytosol] → ADP [cytosol] + Beta-1,3/1,4-glucan (Barley, n=4, Glc beta1->3,4 Glc) [cytosol] + H+ [cytosol] + Phosphate [cytosol]

49. L-glutamate transport via ABC system, EC 3.6.3.21
   ATP [cytosol] + L-Glutamate [extracellular space] + H2O [cytosol] → ADP [cytosol] + L-Glutamate [cytosol] + H+ [cytosol] + Phosphate [cytosol]
   Genes: lcl_CP040626_1_prot_QMW89685_1_284 or lcl_CP040626_1_prot_QMW90331_1_954 or lcl_CP040626_1_prot_QMW90332_1_955 or lcl_CP040626_1_prot_QMW91297_1_1970 or lcl_CP040626_1_prot_QMW91354_1_2028 or (lcl_CP040626_1_prot_QMW89684_1_283 and lcl_CP040626_1_prot_QMW90924_1_1568)

50. L glutamate transport via proton symport  reversible
   L-Glutamate [extracellular space] + H+ [extracellular space] → L-Glutamate [cytosol] + H+ [cytosol]
   Genes: lcl_CP040626_1_prot_QMW90328_1_951

51. Na+/glutamate symport
   L-Glutamate [extracellular space] + Sodium [extracellular space] → L-Glutamate [cytosol] + Sodium [cytosol]
   Genes: lcl_CP040626_1_prot_QMW90071_1_682 or lcl_CP040626_1_prot_QMW90328_1_951 or lcl_CP040627_1_prot_QMW93394_1_4096

52. Glycine betaine transport via ABC system
   ATP [cytosol] + Glycine betaine [extracellular space] + H2O [cytosol] → ADP [cytosol] + Glycine betaine [cytosol] + H+ [cytosol] + Phosphate [cytosol]
   Genes: lcl_CP040626_1_prot_QMW89819_1_421 and lcl_CP040626_1_prot_QMW89820_1_422

53. Sn-Glycerol 3-phosphate transport via ABC system, EC 3.6.3.20
   ATP [cytosol] + Glycerol 3-phosphate [extracellular space] + H2O [cytosol] → ADP [cytosol] + Glycerol 3-phosphate [cytosol] + H+ [cytosol] + Phosphate [cytosol]
   Genes: lcl_CP040626_1_prot_QMW89945_1_549 or (lcl_CP040627_1_prot_QMW92960_1_3616 and lcl_CP040627_1_prot_QMW92961_1_3617 and lcl_CP040627_1_prot_QMW92962_1_3618)

54. Glycerol-3-phosphate : phosphate antiporter
   Glycerol 3-phosphate [extracellular space] + Phosphate [cytosol] → Glycerol 3-phosphate [cytosol] + Phosphate [extracellular space]
   Genes: lcl_CP040626_1_prot_QMW92446_1_3159

55. Glutathione transport
   ATP [cytosol] + Reduced glutathione [extracellular space] + H2O [cytosol] → ADP [cytosol] + Reduced glutathione [cytosol] + H+ [cytosol] + Phosphate [cytosol]
   Genes: lcl_CP040626_1_prot_QMW89924_1_528 or lcl_CP040626_1_prot_QMW90924_1_1568 or (lcl_CP040626_1_prot_QMW89556_1_150 and lcl_CP040626_1_prot_QMW89924_1_528)

56. H2s transport (diffusion)
   Hydrogen sulfide [cytosol] ⇌ Hydrogen sulfide [extracellular space]
   Genes: none (spontaneous)

57. L-histidine transport via ABC system, EC 3.6.3.21
   ATP [cytosol] + H2O [cytosol] + L-Histidine [extracellular space] → ADP [cytosol] + H+ [cytosol] + L-Histidine [cytosol] + Phosphate [cytosol]
   Genes: lcl_CP040626_1_prot_QMW89685_1_284 or lcl_CP040626_1_prot_QMW90331_1_954 or lcl_CP040626_1_prot_QMW90332_1_955 or lcl_CP040626_1_prot_QMW91354_1_2028

58. Hydroxymethl pyrimidine phosphate ABC transport
   4-Amino-5-hydroxymethyl-2-methylpyrimidine [extracellular space] + ATP [cytosol] + H2O [cytosol] → 4-Amino-5-hydroxymethyl-2-methylpyrimidine [cytosol] + ADP [cytosol] + H+ [cytosol] + Phosphate [cytosol]
   Genes: lcl_CP040626_1_prot_QMW90687_1_1323 or lcl_CP040626_1_prot_QMW90688_1_1324 or (lcl_CP040626_1_prot_QMW90687_1_1323 and lcl_CP040626_1_prot_QMW90688_1_1324)

59. Hydroquinone transport inout via proton symport
   H+ [extracellular space] + Hydroquinone [extracellular space] ⇌ H+ [cytosol] + Hydroquinone [cytosol]

60. L-isoleucine transport via ABC system
   ATP [cytosol] + H2O [cytosol] + L-Isoleucine [extracellular space] → ADP [cytosol] + H+ [cytosol] + L-Isoleucine [cytosol] + Phosphate [cytosol]
   Genes: lcl_CP040626_1_prot_QMW89685_1_284 or lcl_CP040626_1_prot_QMW90331_1_954 or lcl_CP040626_1_prot_QMW90332_1_955 or lcl_CP040626_1_prot_QMW91354_1_2028 or (lcl_CP040626_1_prot_QMW91373_1_2049 and lcl_CP040626_1_prot_QMW91374_1_2050 and lcl_CP040626_1_prot_QMW91375_1_2051 and lcl_CP040626_1_prot_QMW91376_1_2052)

61. L isoleucine reversible transport via proton symport
   H+ [extracellular space] + L-Isoleucine [extracellular space] → H+ [cytosol] + L-Isoleucine [cytosol]
   Genes: lcl_CP040626_1_prot_QMW92017_1_2712

62. Potassium ABC transporter, EC 3.6.3.10, 3.6.3.12
   ATP [cytosol] + H2O [cytosol] + Potassium [extracellular space] → ADP [cytosol] + H+ [cytosol] + Potassium [cytosol] + Phosphate [cytosol]
   Genes: lcl_CP040626_1_prot_QMW92196_1_2897 or lcl_CP040626_1_prot_QMW92198_1_2899

63. Potassium transport via uniport (facilitated diffusion)
   Potassium [extracellular space] ⇌ Potassium [cytosol]
   Genes: lcl_CP040626_1_prot_QMW90663_1_1297 or lcl_CP040626_1_prot_QMW90858_1_1501 or lcl_CP040626_1_prot_QMW91460_1_2140

64. Lactose transport via ABC system (import)
   ATP [cytosol] + H2O [cytosol] + Lactose [extracellular space] → ADP [cytosol] + H+ [cytosol] + Lactose [cytosol] + Phosphate [cytosol]
   Genes: lcl_CP040626_1_prot_QMW89946_1_550